One subsystem of SRR9206066.asm1 (Gibbons-Lab/2021_microbiome_course_data), a genome-scale metabolic model of an organism or community that the file does not name: 20 reactions and 25 genes.
The model file names no subsystems; reactions are grouped by the subsystem or pathway that their identifiers have in BiGG, VMH, KEGG or MetaCyc, so a group may be only a fragment of its pathway.

1. 3-deoxy-D-arabino-heptulosonate 7-phosphate synthetase, EC 2.5.1.54
   D-Erythrose 4-phosphate + H2O + Phosphoenolpyruvate => 2-Dehydro-3-deoxy-D-arabino-heptonate 7-phosphate + Phosphate  (cytosol)
   Genes: k141_23_25
   Rhea 14717, 14718; KEGG R01826; MetaNetX MNXR97218

2. 3-dehydroquinate synthase, EC 4.2.3.4
   2-Dehydro-3-deoxy-D-arabino-heptonate 7-phosphate => 3-Dehydroquinate + Phosphate  (cytosol)
   Genes: k141_51_527
   Rhea 21968, 21969; KEGG R03083; MetaNetX MNXR97447

3. 3-dehydroquinate dehydratase, irreversible, EC 4.2.1.10
   3-Dehydroquinate => 3-Dehydroshikimate + H2O  (cytosol)
   Genes: k141_27_250 or k141_43_130 or k141_51_527
   Rhea 21096, 21097; KEGG R03084; MetaNetX MNXR97449

4. Shikimate dehydrogenase, EC 1.1.1.25, 1.1.1.282
   3-Dehydroshikimate + H+ + NADPH <=> NADP+ + Shikimate  (cytosol)
   Genes: k141_24_19 or k141_50_85 or k141_51_527
   Rhea 17737, 17738; KEGG R02413; MetaNetX MNXR104378

5. Shikimate kinase, EC 2.7.1.71
   ATP + Shikimate => ADP + H+ + Shikimate 5-phosphate  (cytosol)
   Genes: k141_51_527 or k141_51_70
   Rhea 13121, 13122; KEGG R02412; MetaNetX MNXR104379

6. 3-phosphoshikimate 1-carboxyvinyltransferase, EC 2.5.1.19
   Phosphoenolpyruvate + Shikimate 5-phosphate <=> 5-O-(1-Carboxyvinyl)-3-phosphoshikimate + Phosphate  (cytosol)
   Genes: k141_51_521 or k141_51_527
   Rhea 21256, 21257; KEGG R03460; MetaNetX MNXR103226

7. Chorismate synthase, EC 4.2.3.5
   5-O-(1-Carboxyvinyl)-3-phosphoshikimate => Chorismate + Phosphate  (cytosol)
   Genes: k141_34_119
   Rhea 21020, 21021; KEGG R01714; MetaNetX MNXR96709

8. Anthranilate synthase, EC 4.1.3.27
   Chorismate + L-Glutamine => Anthranilate + L-Glutamate + H+ + Pyruvate  (cytosol)
   Genes: k141_39_241 or k141_39_242 or (k141_39_241 and k141_39_242) or (k141_39_241 and k141_39_243)
   Rhea 21732, 21733; KEGG R00986; MetaNetX MNXR95843

9. Anthranilate phosphoribosyltransferase, EC 2.4.2.18
   Anthranilate + 5-Phospho-alpha-D-ribose 1-diphosphate => Diphosphate + N-(5-Phospho-D-ribosyl)anthranilate  (cytosol)
   Genes: k141_39_241 or k141_39_242 or k141_39_243
   Rhea 11768, 11769; KEGG R01073; MetaNetX MNXR95842

10. Phosphoribosylanthranilate isomerase (irreversible), EC 5.3.1.24
   N-(5-Phospho-D-ribosyl)anthranilate => 1-(2-Carboxyphenylamino)-1-deoxy-D-ribulose 5-phosphate  (cytosol)
   Genes: k141_38_132 or k141_39_244 or k141_39_245
   Rhea 21540, 21541; KEGG R03509; MetaNetX MNXR103156

11. Indole-3-glycerol-phosphate synthase, EC 4.1.1.48
   1-(2-Carboxyphenylamino)-1-deoxy-D-ribulose 5-phosphate + H+ => C'-(3-Indolyl)-glycerol 3-phosphate + CO2 + H2O  (cytosol)
   Genes: k141_39_242 or k141_39_244 or k141_39_245
   Rhea 23476, 23477; KEGG R03508; MetaNetX MNXR100814

12. Tryptophan synthase (indoleglycerol phosphate), EC 4.2.1.20
   C'-(3-Indolyl)-glycerol 3-phosphate + L-Serine => Glyceraldehyde 3-phosphate + H2O + L-Tryptophan  (cytosol)
   Genes: k141_39_240 or k141_39_246 or (k141_27_214 and k141_39_246) or (k141_39_240 and k141_39_246) or (k141_27_214 and k141_39_240 and k141_39_246)
   Rhea 10532, 10533; KEGG R02722; MetaNetX MNXR104343

13. Tryptophan synthase (indoleglycerol phosphate), EC 4.1.2.8, 4.2.1.20
   C'-(3-Indolyl)-glycerol 3-phosphate => Glyceraldehyde 3-phosphate + Indole  (cytosol)
   Genes: k141_39_240 or k141_39_246 or (k141_39_240 and k141_39_246)
   Rhea 14081, 14082; KEGG R02340; MetaNetX MNXR99889

14. Tryptophan synthase (indole), EC 4.2.1.122, 4.2.1.20
   Indole + L-Serine => H2O + L-Tryptophan  (cytosol)
   Genes: k141_27_214 or k141_39_240 or (k141_39_240 and k141_39_246)
   Rhea 26434, 26435; KEGG R00674; MetaNetX MNXR104946

15. Phenylalanine transaminase, EC 2.6.1.1, 2.6.1.5, 2.6.1.57, 2.6.1.9
   2-Oxoglutarate + L-Phenylalanine <=> L-Glutamate + Phenylpyruvate  (cytosol)
   Genes: k141_20_6 or k141_38_263 or k141_39_69 or k141_51_392 or k141_61_38 or (k141_20_6 and k141_39_69)
   Rhea 25152, 25153; KEGG R00694; MetaNetX MNXR126234

16. Tyrosine transaminase, EC 2.6.1.1, 2.6.1.5, 2.6.1.57, 2.6.1.9
   2-Oxoglutarate + L-Tyrosine <=> 3-(4-Hydroxyphenyl)pyruvate + L-Glutamate  (cytosol)
   Genes: k141_20_6 or k141_38_263 or k141_39_69 or k141_51_392 or k141_61_38 or (k141_20_6 and k141_39_69)
   Rhea 15093, 15094; KEGG R00734; MetaNetX MNXR105000

17. Tyrosine transaminase  irreversible, EC 2.6.1.1, 2.6.1.5, 2.6.1.57, 2.6.1.9
   3-(4-Hydroxyphenyl)pyruvate + L-Glutamate => 2-Oxoglutarate + L-Tyrosine  (cytosol)
   Genes: k141_38_263 or k141_51_392
   Rhea 15093, 15094; KEGG R00734; MetaNetX MNXR105000

18. Chorismate mutase, EC 5.4.99.5
   Chorismate => Prephenate  (cytosol)
   Genes: k141_23_24 or k141_23_25 or k141_23_27
   Rhea 13897, 13898; KEGG R01715; MetaNetX MNXR96708

19. Prephenate dehydrogenase, EC 1.3.1.12
   NAD+ + Prephenate => 3-(4-Hydroxyphenyl)pyruvate + CO2 + NADH  (cytosol)
   Genes: k141_23_24
   Rhea 13869, 13870; KEGG R01728; MetaNetX MNXR103121

20. Prephenate dehydratase, EC 4.2.1.51, 4.2.1.91
   H+ + Prephenate => CO2 + H2O + Phenylpyruvate  (cytosol)
   Genes: k141_23_27
   Rhea 21648, 21649; KEGG R01373; MetaNetX MNXR126086

Subsystem: Tyrosine, Tryptophan, and Phenylalanine Metabolism